bigg_universe (cdanielmachado/carveme): Methylglyoxal Metabolism
Organism: an organism or community that the file does not name
10 reactions.
The model file names no subsystems; reactions are grouped by the subsystem or pathway that their identifiers have in BiGG, VMH, KEGG or MetaCyc, so a group may be only a fragment of its pathway.

reaction | equation | compartment | EC | gene rule | PMID
AACTOOR: Aminoacetone:oxygen oxidoreductase(deaminating)(flavin-containing) | Aminoacetone + H2O + O2 ⇌ Hydrogen peroxide + Methylglyoxal + Ammonium | cytosol | 1.4.3.21, 1.4.3.4, 1.4.3.6 | - | -
ALR2: Aldose reductase (methylglyoxal) | H+ + Methylglyoxal + NADPH ⇌ Acetol cytosol + NADP+ | cytosol | 1.1.1.- | - | -
ALR2x: Aldose reductase (methylglyoxal) (nadh) | H+ + Methylglyoxal + NADH ⇌ Acetol cytosol + NAD+ | cytosol | - | - | -
GLYOX3: Glyoxalase III | H2O + Methylglyoxal ⇌ H+ + D-Lactate | cytosol | 4.2.1.130 | - | -
GLYOX: Hydroxyacylglutathione hydrolase | H2O + (R)-S-Lactoylglutathione ⇌ Reduced glutathione + H+ + D-Lactate | cytosol | 3.1.2.6 | - | -
LGTHL: Lactoylglutathione lyase | Reduced glutathione + Methylglyoxal ⇌ (R)-S-Lactoylglutathione | cytosol | 4.4.1.5 | - | -
LALDO2x: D-Lactaldehyde:NAD+ 1-oxidoreductase | H+ + Methylglyoxal + NADH ⇌ D-Lactaldehyde + NAD+ | cytosol | 1.1.1.78, 1.1.1.79 | - | -
LCARR: Lacaldehyde reductase (R-propane-1,2-diol forming) | H+ + D-Lactaldehyde + NADH ⇌ (R)-Propane-1,2-diol + NAD+ | cytosol | 1.1.1.77 | - | -
LALDO3: L-Lactaldehyde:NADP+ 1-oxidoreductase | H+ + Methylglyoxal + NADPH ⇌ L-Lactaldehyde + NADP+ | cytosol | 1.1.1.283, 1.2.1.49 | - | -
MGSA: Methylglyoxal synthase | Dihydroxyacetone phosphate ⇌ Methylglyoxal + Phosphate | cytosol | 4.2.3.3 | - | -